One subsystem of SR_RA_Cellulose (itsamit/BovineGut), a genome-scale metabolic model of an organism or community that the file does not name: 23 reactions and 10 genes.
The model file names no subsystems; reactions are grouped by the subsystem or pathway that their identifiers have in BiGG, VMH, KEGG or MetaCyc, so a group may be only a fragment of its pathway.

reaction | equation | compartment | EC | gene rule | PMID
3-Isopropylmalate hydro-lyase | 3-Isopropylmalate <=> 2-Isopropylmaleate + H2O | c0sr | 4.2.1.33 | fig|6666666.1104745.peg.2853 or fig|6666666.1104745.peg.2852 or ((fig|6666666.1104745.peg.2852) and (fig|6666666.1104745.peg.2853)) | -
2-Isopropylmalate hydro-lyase | 2-Isopropylmalate <=> H2O + 2-Isopropylmaleate | c0sr | 4.2.1.33 | fig|6666666.1104745.peg.2853 or fig|6666666.1104745.peg.2852 or ((fig|6666666.1104745.peg.2853) and (fig|6666666.1104745.peg.2852)) | -
3-Isopropylmalate:NAD+ oxidoreductase | NAD + 3-Isopropylmalate <=> 2-isopropyl-3-oxosuccinate + NADH + H+ | c0sr | 1.1.1.85 | fig|6666666.1104745.peg.2854 or fig|6666666.1104745.peg.2854 | -
2-Oxo-4-methyl-3-carboxypentanoate decarboxylation | H+ + 2-isopropyl-3-oxosuccinate => 4MOP + CO2 | c0sr | - | fig|6666666.1104745.peg.2854 | -
2 3 Dihydroxy 3 methylpentanoate hydro lyase | 2,3-Dihydroxy-3-methylvalerate => H2O + 3MOP | c0sr | 4.2.1.9 | fig|6666666.1104745.peg.2449 | -
2R 3S 3 methylmalate NAD plus oxidoreductase | NADH + CO2 + 2-Oxobutyrate <=> D-erythro-3-Methylmalate + NAD | c0sr | 1.1.1.85 | fig|6666666.1104745.peg.2854 | -
pyruvate:pyruvate acetaldehydetransferase (decarboxylating) | 2 Pyruvate + H+ => (2S)-2-hydroxy-2-methyl-3-oxobutanoate + CO2 | c0sr | 2.2.1.6, 4.1.3.18 | - | -
(R)-2,3-Dihydroxy-3-methylbutanoate hydro-lyase | (2R)-2,3-dihydroxy-3-methylbutanoate => H2O + 3-Methyl-2-oxobutanoate | c0sr | 4.2.1.9 | - | -
acetyl CoA 3 methyl 2 oxobutanoate C acetyltransferase thioester hydrolysing carboxymethyl forming | H2O + Acetyl-CoA + 3-Methyl-2-oxobutanoate => 2-Isopropylmalate + CoA + H+ | c0sr | 2.3.3.13, 4.1.3.12 | fig|6666666.1104745.peg.1400 | -
(S)-2-Aceto-2-hydroxybutanoate:NADP+ oxidoreductase (isomerizing) | 2-Aceto-2-hydroxybutanoate <=> (R)-3-Hydroxy-3-methyl-2-oxopentanoate | c0sr | 1.1.1.86, 5.4.99.3 | - | -
(R)-2,3-Dihydroxy-3-methylpentanoate:NADP+ oxidoreductase (isomerizing) | NADP + 2,3-Dihydroxy-3-methylvalerate <=> NADPH + H+ + (R)-3-Hydroxy-3-methyl-2-oxopentanoate | c0sr | 1.1.1.86 | - | -
3-Isopropylmalate hydro-lyase | 3-Isopropylmalate <=> 2-Isopropylmaleate + H2O | c0ra | 4.2.1.33 | fig|6666666.1104744.peg.4008 or fig|6666666.1104744.peg.4010 or ((fig|6666666.1104744.peg.4008) and (fig|6666666.1104744.peg.4010)) | -
2-Isopropylmalate hydro-lyase | 2-Isopropylmalate <=> H2O + 2-Isopropylmaleate | c0ra | 4.2.1.33 | fig|6666666.1104744.peg.4008 or fig|6666666.1104744.peg.4010 or ((fig|6666666.1104744.peg.4008) and (fig|6666666.1104744.peg.4010)) | -
3-Isopropylmalate:NAD+ oxidoreductase | NAD + 3-Isopropylmalate <=> 2-isopropyl-3-oxosuccinate + NADH + H+ | c0ra | 1.1.1.85 | fig|6666666.1104744.peg.1136 or fig|6666666.1104744.peg.1136 | -
2-Oxo-4-methyl-3-carboxypentanoate decarboxylation | H+ + 2-isopropyl-3-oxosuccinate => 4MOP + CO2 | c0ra | - | fig|6666666.1104744.peg.1136 | -
2 3 Dihydroxy 3 methylpentanoate hydro lyase | 2,3-Dihydroxy-3-methylvalerate => H2O + 3MOP | c0ra | 4.2.1.9 | fig|6666666.1104744.peg.3111 | -
2R 3S 3 methylmalate NAD plus oxidoreductase | NADH + CO2 + 2-Oxobutyrate <=> D-erythro-3-Methylmalate + NAD | c0ra | 1.1.1.85 | fig|6666666.1104744.peg.1136 | -
pyruvate:pyruvate acetaldehydetransferase (decarboxylating) | 2 Pyruvate + H+ => (2S)-2-hydroxy-2-methyl-3-oxobutanoate + CO2 | c0ra | 2.2.1.6, 4.1.3.18 | - | -
(R)-2,3-Dihydroxy-3-methylbutanoate hydro-lyase | (2R)-2,3-dihydroxy-3-methylbutanoate => H2O + 3-Methyl-2-oxobutanoate | c0ra | 4.2.1.9 | - | -
acetyl CoA 3 methyl 2 oxobutanoate C acetyltransferase thioester hydrolysing carboxymethyl forming | H2O + Acetyl-CoA + 3-Methyl-2-oxobutanoate => 2-Isopropylmalate + CoA + H+ | c0ra | 2.3.3.13, 4.1.3.12 | fig|6666666.1104744.peg.2266 | -
L-Valine:pyruvate aminotransferase | Pyruvate + L-Valine <=> L-Alanine + 3-Methyl-2-oxobutanoate | c0ra | 2.6.1.66 | - | -
(S)-2-Aceto-2-hydroxybutanoate:NADP+ oxidoreductase (isomerizing) | 2-Aceto-2-hydroxybutanoate <=> (R)-3-Hydroxy-3-methyl-2-oxopentanoate | c0ra | 1.1.1.86, 5.4.99.3 | - | -
(R)-2,3-Dihydroxy-3-methylpentanoate:NADP+ oxidoreductase (isomerizing) | NADP + 2,3-Dihydroxy-3-methylvalerate <=> NADPH + H+ + (R)-3-Hydroxy-3-methyl-2-oxopentanoate | c0ra | 1.1.1.86 | - | -

Subsystem: Valine, leucine and isoleucine biosynthesis